A KEGG organism pathway
Organism: Burkholderia sp. FERM BP-3421 (Prokaryotes > Bacteria > Betaproteobacteria > Burkholderia)
Derived from the reference map by orthology, which does not show that the pathway is active here.
Only part of this genome's gene assignments is listed here.

Reactions
* GDP-mannose => GDP-4-dehydro-6-deoxy-D-mannose. GDP-mannose <=> GDP-4-dehydro-6-deoxy-D-mannose + H2O (R00888, EC 4.2.1.47). Catalysed by GDPmannose 4,6-dehydratase: gmd (Bsp3421_002714).
* D-Fructose 1,6-bisphosphate <=> D-Glyceraldehyde 3-phosphate. D-Fructose 1,6-bisphosphate <=> Glycerone phosphate + D-Glyceraldehyde 3-phosphate (R01068, EC 4.1.2.13). Catalysed by fructose-bisphosphate aldolase, class II: fba (Bsp3421_005322); fructose-bisphosphate aldolase / 2-amino-3,7-dideoxy-D-threo-hept-6-ulosonate synthase: Bsp3421_002909.
* D-Glyceraldehyde 3-phosphate <=> Glycerone phosphate (R01015, EC 5.3.1.1). Catalysed by triosephosphate isomerase (TIM): tpiA (Bsp3421_004872).
* D-Fructose 1-phosphate <=> Glycerone phosphate + D-Glyceraldehyde (R02568, EC 4.1.2.13). Catalysed by fructose-bisphosphate aldolase, class II: fba; fructose-bisphosphate aldolase / 2-amino-3,7-dideoxy-D-threo-hept-6-ulosonate synthase: Bsp3421_002909.
* D-Fructose 1-phosphate => D-Fructose 1,6-bisphosphate. ATP + D-Fructose 1-phosphate <=> ADP + D-Fructose 1,6-bisphosphate (R13203, EC 2.7.1.56). Catalysed by 1-phosphofructokinase: pfkB (Bsp3421_001366).
* D-Allose 6-phosphate <=> D-Allulose 6-phosphate (R09030, EC 5.3.1.6). Catalysed by ribose 5-phosphate isomerase B: rpiB (Bsp3421_001168).

Name of this pathway: Fructose and mannose metabolism - Burkholderia sp. FERM BP-3421
KEGG pathway burf00051
Class: Metabolism > Carbohydrate metabolism

Modules complete in this genome
* GDP-6-deoxy-Tal biosynthesis, GDP-Man => GDP-6-deoxy-Tal (M01019)
